Cardiolipin Biosynthesis CL(16:1(9Z)/18:2(9Z,12Z)/18:2(9Z,12Z)/18:1(11Z)) (SMP0093220, PW094241)

Organism: Rattus norvegicus
Category: Metabolite Pathway / Metabolic

Summary:
Cardiolipin (CL) is an important component of the inner mitochondrial membrane where it constitutes about 20% of the total lipid composition. It is essential for the optimal function of numerous enzymes that are involved in mitochondrial energy metabolism (Wikipedia). Cardiolipin biosynthesis occurs mainly in the mitochondria, but there also exists an alternative synthesis route for CDP-diacylglycerol that takes place in the endoplasmic reticulum. This second route may supplement this pathway. All membrane-localized enzymes are coloured dark green in the image. First, dihydroxyacetone phosphate (or glycerone phosphate) from glycolysis is used by the cytosolic enzyme glycerol-3-phosphate dehydrogenase [NAD(+)] to synthesize sn-glycerol 3-phosphate. Second, the mitochondrial outer membrane enzyme glycerol-3-phosphate acyltransferase esterifies an acyl-group to the sn-1 position of sn-glycerol 3-phosphate to form 1-acyl-sn-glycerol 3-phosphate (lysophosphatidic acid or LPA). Third, the enzyme 1-acyl-sn-glycerol-3-phosphate acyltransferase converts LPA into phosphatidic acid (PA or 1,2-diacyl-sn-glycerol 3-phosphate) by esterifying an acyl-group to the sn-2 position of the glycerol backbone. PA is then transferred to the inner mitochondrial membrane to continue cardiolipin synthesis. Fourth, magnesium-dependent phosphatidate cytidylyltransferase catalyzes the conversion of PA into CDP-diacylglycerol. Fifth, CDP-diacylglycerol--glycerol-3-phosphate 3-phosphatidyltransferase synthesizes phosphatidylglycerophosphate (PGP). Sixth, phosphatidylglycerophosphatase and protein-tyrosine phosphatase dephosphorylates PGP to form phosphatidylglycerol (PG). Last, cardiolipin synthase catalyzes the synthesis of cardiolipin by transferring a phosphatidyl group from a second CDP-diacylglycerol to PG. It requires a divalent metal cation cofactor.

Proteins:
Phosphatidate cytidylyltransferase (Cds2, G3V8W2); Phosphatidylglycerophosphatase and protein-tyrosine phosphatase 1 (Ptpmt1, G3V7B6); CDP-diacylglycerol--glycerol-3-phosphate 3-phosphatidyltransferase (Pgs1, D4A5W8); Cardiolipin synthase (CMP-forming) (Crls1, Q5U2V5); Glycerol-3-phosphate dehydrogenase [NAD(+)] (Gpd1l, D3ZAP9); Glycerol-3-phosphate acyltransferase 2, mitochondrial (Gpat2, D3ZI76); 1-acylglycerol-3-phosphate O-acyltransferase 1

Metabolites:
CDP-DG(16:1(9Z)/18:2(9Z,12Z)); CDP-DG(18:2(9Z,12Z)/18:1(11Z)); CL(16:1(9Z)/18:2(9Z,12Z)/18:2(9Z,12Z)/18:1(11Z)); Coenzyme A; Cytidine monophosphate; Cytidine triphosphate; Dihydroxyacetone phosphate; Glycerol 3-phosphate; Hydrogen Ion; LPA(16:1(9Z)/0:0); Linoleoyl-CoA; NAD; NADH; PA(16:1(9Z)/18:2(9Z,12Z)); PG(16:1(9Z)/18:2(9Z,12Z)); PGP(16:1(9Z)/18:2(9Z,12Z)); Palmitoleyl-CoA; Phosphate; Pyrophosphate; Water

Steps:
1. NADH + Dihydroxyacetone phosphate + Hydrogen Ion => NAD + Glycerol 3-phosphate; catalyst: Glycerol-3-phosphate dehydrogenase [NAD(+)], cytoplasmic (Gpd1l)
2. Palmitoleyl-CoA + Glycerol 3-phosphate => Coenzyme A + LPA(16:1(9Z)/0:0); catalyst: Glycerol-3-phosphate acyltransferase 2, mitochondrial (Gpat2)
3. Linoleoyl-CoA + LPA(16:1(9Z)/0:0) => Coenzyme A + PA(16:1(9Z)/18:2(9Z,12Z)); catalyst: 1-acylglycerol-3-phosphate O-acyltransferase 1
4. Transport: PA(16:1(9Z)/18:2(9Z,12Z)) [Mitochondrial Outer Membrane] => PA(16:1(9Z)/18:2(9Z,12Z)) [Mitochondrial Inner Membrane]
5. PA(16:1(9Z)/18:2(9Z,12Z)) + Cytidine triphosphate => Pyrophosphate + CDP-DG(16:1(9Z)/18:2(9Z,12Z)); catalyst: Phosphatidate cytidylyltransferase (Cds2); EC 2.7.7.41
6. CDP-DG(16:1(9Z)/18:2(9Z,12Z)) + Glycerol 3-phosphate => Cytidine monophosphate + PGP(16:1(9Z)/18:2(9Z,12Z)); catalyst: CDP-diacylglycerol--glycerol-3-phosphate 3-phosphatidyltransferase (Pgs1); EC 2.7.8.5
7. Water + PGP(16:1(9Z)/18:2(9Z,12Z)) => PG(16:1(9Z)/18:2(9Z,12Z)) + Phosphate; catalyst: Phosphatidylglycerophosphatase and protein-tyrosine phosphatase 1 (Ptpmt1)
8. CDP-DG(18:2(9Z,12Z)/18:1(11Z)) + PG(16:1(9Z)/18:2(9Z,12Z)) => Cytidine monophosphate + CL(16:1(9Z)/18:2(9Z,12Z)/18:2(9Z,12Z)/18:1(11Z)); catalyst: Cardiolipin synthase (CMP-forming) (Crls1)

Linked pathways:
Glycolysis via Dihydroxyacetone phosphate

References:
PMID 15057822, PMID 22673903, PMID 15489334, PMID 15632090